# Fructose and mannose metabolism - Lactiplantibacillus plantarum WCFS1
KEGG pathway lpl00051
Organism: Lactiplantibacillus plantarum WCFS1 (Prokaryotes > Bacteria > Bacilli > Lactiplantibacillus)
The steps and any description are KEGG's general ones. This genome's genes are matched to them by orthology.
Class: Metabolism > Carbohydrate metabolism

Reactions
  D-Fructose 6-phosphate <=> D-Mannose 6-phosphate. D-Mannose 6-phosphate <=> D-Fructose 6-phosphate (R00772, EC 5.3.1.8). Catalysed by mannose-6-phosphate isomerase: pmi (lp_2384).
  D-Fructose => D-Fructose 6-phosphate. ATP + D-Fructose <=> ADP + D-Fructose 6-phosphate (R00760, EC 2.7.1.4). Catalysed by fructokinase: sacK1 (lp_0184), sacK2 (lp_3637).
  D-Fructose 6-phosphate => D-Fructose 1,6-bisphosphate. ATP + D-Fructose 6-phosphate <=> ADP + D-Fructose 1,6-bisphosphate (R00756, EC 2.7.1.11). Catalysed by 6-phosphofructokinase 1: pfk (lp_1898).
  D-Fructose 1,6-bisphosphate <=> D-Glyceraldehyde 3-phosphate. D-Fructose 1,6-bisphosphate <=> Glycerone phosphate + D-Glyceraldehyde 3-phosphate (R01068, EC 4.1.2.13). Catalysed by fructose-bisphosphate aldolase, class II: fba (lp_0330).
  D-Glyceraldehyde 3-phosphate <=> Glycerone phosphate (R01015, EC 5.3.1.1). Catalysed by triosephosphate isomerase (TIM): tpiA (lp_0791).
  D-Fructose 1-phosphate <=> Glycerone phosphate + D-Glyceraldehyde (R02568, EC 4.1.2.13). Catalysed by fructose-bisphosphate aldolase, class II: fba.
  D-Fructose 1-phosphate => D-Fructose 1,6-bisphosphate. ATP + D-Fructose 1-phosphate <=> ADP + D-Fructose 1,6-bisphosphate (R13203, EC 2.7.1.56). Catalysed by 1-phosphofructokinase: fruK (lp_2096).
  D-Fructose => D-Fructose 1-phosphate. Protein N(pi)-phospho-L-histidine + D-Fructose <=> Protein histidine + D-Fructose 1-phosphate (R03232, EC 2.7.1.202). Catalysed by fructose PTS system EIIB component: pts10B (lp_0587); fructose PTS system EIIBC or EIIC component: fruA (lp_2097).
  D-Mannose => D-Mannose 6-phosphate. Protein N(pi)-phospho-L-histidine + D-Mannose <=> Protein histidine + D-Mannose 6-phosphate (R02630, EC 2.7.1.191). Catalysed by mannose PTS system EIIA component: pts10A (lp_0586); mannose PTS system EIIAB component: pts9AB (lp_0575); mannose PTS system EIIC component: pts9C (lp_0576); mannose PTS system EIID component: pts9D (lp_0577).
  L-Rhamnose <=> L-Rhamnulose (R02437, EC 5.3.1.14). Catalysed by L-rhamnose isomerase: rhaA (lp_3593).
  L-Rhamnulose => L-Rhamnulose 1-phosphate. ATP + L-Rhamnulose <=> ADP + L-Rhamnulose 1-phosphate (R03014, EC 2.7.1.5). Catalysed by rhamnulokinase: rhaB (lp_3595).
  L-Rhamnulose 1-phosphate => (S)-Lactaldehyde + Glycerone phosphate. L-Rhamnulose 1-phosphate <=> Glycerone phosphate + (S)-Lactaldehyde (R02263, EC 4.1.2.19). Catalysed by rhamnulose-1-phosphate aldolase: rhaD (lp_3592).
  D-Sorbitol <=> D-Fructose. D-Sorbitol + NAD+ <=> D-Fructose + NADH + H+ (R00875, EC 1.1.1.14). Catalysed by L-iditol 2-dehydrogenase: lp_3545.
  D-Sorbitol => Sorbitol 6-phosphate. Protein N(pi)-phospho-L-histidine + D-Sorbitol <=> Protein histidine + Sorbitol 6-phosphate (R05820, EC 2.7.1.198). Catalysed by glucitol/sorbitol PTS system EIIA component: pts17A (lp_2218), pts37A (lp_3618), pts38A (lp_3652); glucitol/sorbitol PTS system EIIB component: pts37BC (lp_3619), pts38BC (lp_3653); glucitol/sorbitol PTS system EIIC component: pts37C (lp_3620), pts38C (lp_3654).
  Sorbitol 6-phosphate <=> D-Fructose 6-phosphate. Sorbitol 6-phosphate + NAD+ <=> D-Fructose 6-phosphate + NADH + H+ (R07133, EC 1.1.1.140). Catalysed by sorbitol-6-phosphate 2-dehydrogenase: srlD1 (lp_3623), srlD2 (lp_3657).
  L-Fuculose 1-phosphate => (S)-Lactaldehyde + Glycerone phosphate. L-Fuculose 1-phosphate <=> Glycerone phosphate + (S)-Lactaldehyde (R02262, EC 4.1.2.17). Catalysed by L-fuculose-phosphate aldolase: lp_3603.
  D-Mannitol 1-phosphate <=> D-Fructose 6-phosphate. D-Mannitol 1-phosphate + NAD+ <=> D-Fructose 6-phosphate + NADH + H+ (R00758, EC 1.1.1.17). Catalysed by mannitol-1-phosphate 5-dehydrogenase: mtlD (lp_0233).
  Mannitol => D-Mannitol 1-phosphate. Protein N(pi)-phospho-L-histidine + Mannitol <=> Protein histidine + D-Mannitol 1-phosphate (R02704, EC 2.7.1.197). Catalysed by mannitol PTS system EIIA component: pts2A (lp_0232); mannitol PTS system EIICBA or EIICB component: pts2CB (lp_0230).

Compounds on the reference map, across all species
D-Fructose 6-phosphate; D-Fructose; GDP-mannose; Glycerone phosphate; D-Glyceraldehyde 3-phosphate; D-Mannose; (S)-Lactate; L-Sorbose; alpha-D-Glucose; D-Mannose 6-phosphate; GDP-L-fucose; D-Fructose 1,6-bisphosphate; Mannitol; (S)-Lactaldehyde; Mannan; L-Rhamnose; D-Glyceraldehyde; D-Mannose 1-phosphate; D-Mannitol 1-phosphate; beta-D-Fructose 2,6-bisphosphate; D-Sorbitol; L-Rhamnulose; GDP-D-mannuronate; L-Fucose; D-Fructose 1-phosphate; Sorbitol 6-phosphate; L-Fuculose 1-phosphate; L-Rhamnulose 1-phosphate; GDP-4-dehydro-6-deoxy-D-mannose; Fructan; D-Allose; L-Fuconate; L-Fuculose; (Alginate)n; L-Rhamnonate; L-Rhamnofuranose; 1,4-beta-D-Mannan; Sorbose 1-phosphate; D-Allose 6-phosphate; GDP-6-deoxy-D-talose; L-Fucose 1-phosphate; L-Rhamnono-1,4-lactone; GDP-6-deoxy-D-mannose; beta-D-Fructose 2-phosphate; 2-Dehydro-3-deoxy-L-fuconate; 2-Dehydro-3-deoxy-L-rhamnonate; (beta-D-Mannuronate)n; Oligouronide with 4-deoxy-alpha-L-erythro-hex-4-enopyranuronosyl group; ADP-mannose; 2-(alpha-D-Mannosyl)-3-phosphoglycerate; 2-O-(alpha-D-Mannosyl)-D-glycerate; L-Fucono-1,5-lactone; D-Allulose 6-phosphate; 2,4-Diketo-3-deoxy-L-fuconate; beta-L-Fucopyranose

Related pathways
  Glycolysis / Gluconeogenesis; Galactose metabolism; Ascorbate and aldarate metabolism; Amino sugar and nucleotide sugar metabolism; Pyruvate metabolism
